# Cardiolipin Biosynthesis CL(14:0/a-15:0/21:0/i-22:0) (SMP0221659)

Organism: Homo sapiens
Category: Metabolite Pathway / Metabolic

## Description
Cardiolipin (CL) is an important component of the inner mitochondrial membrane where it constitutes about 20% of the total lipid composition. It is essential for the optimal function of numerous enzymes that are involved in mitochondrial energy metabolism (Wikipedia). Cardiolipin biosynthesis occurs mainly in the mitochondria, but there also exists an alternative synthesis route for CDP-diacylglycerol that takes place in the endoplasmic reticulum. This second route may supplement this pathway. All membrane-localized enzymes are coloured dark green in the image. First, dihydroxyacetone phosphate (or glycerone phosphate) from glycolysis is used by the cytosolic enzyme glycerol-3-phosphate dehydrogenase [NAD(+)] to synthesize sn-glycerol 3-phosphate. Second, the mitochondrial outer membrane enzyme glycerol-3-phosphate acyltransferase esterifies an acyl-group to the sn-1 position of sn-glycerol 3-phosphate to form 1-acyl-sn-glycerol 3-phosphate (lysophosphatidic acid or LPA). Third, the enzyme 1-acyl-sn-glycerol-3-phosphate acyltransferase converts LPA into phosphatidic acid (PA or 1,2-diacyl-sn-glycerol 3-phosphate) by esterifying an acyl-group to the sn-2 position of the glycerol backbone. PA is then transferred to the inner mitochondrial membrane to continue cardiolipin synthesis. Fourth, magnesium-dependent phosphatidate cytidylyltransferase catalyzes the conversion of PA into CDP-diacylglycerol. Fifth, CDP-diacylglycerol--glycerol-3-phosphate 3-phosphatidyltransferase synthesizes phosphatidylglycerophosphate (PGP). Sixth, phosphatidylglycerophosphatase and protein-tyrosine phosphatase dephosphorylates PGP to form phosphatidylglycerol (PG). Last, cardiolipin synthase catalyzes the synthesis of cardiolipin by transferring a phosphatidyl group from a second CDP-diacylglycerol to PG. It requires a divalent metal cation cofactor.

## Proteins
Glycerol-3-phosphate dehydrogenase [NAD(+)], cytoplasmic (GPD1, P21695); 1-Acyl-sn-glycerol-3-phosphate acyltransferase epsilon (AGPAT5, Q9NUQ2); Phosphatidate cytidylyltransferase 2 (CDS2, O95674); CDP-diacylglycerol--glycerol-3-phosphate 3-phosphatidyltransferase, mitochondrial (PGS1, Q32NB8); Phosphatidylglycerophosphatase and protein-tyrosine phosphatase 1 (PTPMT1, Q8WUK0); Cardiolipin synthase (CRLS1, Q9UJA2); Glycerol-3-phosphate acyltransferase

## Genes in the diagram
GPAM

## Metabolites
CDP-DG(14:0/18:1(9Z)); Coenzyme A; Cytidine monophosphate; Cytidine triphosphate; Dihydroxyacetone phosphate; Glycerol 3-phosphate; Hydrogen Ion; LysoPA(14:0/0:0); NAD; NADH; Oleoyl-CoA; PA(14:0/18:1(9Z)); PG(16:0/16:0); PGP(14:0/18:1(9Z)); Phosphate; Pyrophosphate; Tetradecanoyl-CoA ; Water

## Reactions among these elements
1. Dihydroxyacetone phosphate + NADH => Glycerol 3-phosphate + NAD; enzyme: Glycerol-3-phosphate dehydrogenase [NAD(+)], cytoplasmic (GPD1)
2. CDP-DG(14:0/18:1(9Z)) + Glycerol 3-phosphate => PGP(14:0/18:1(9Z)) + Cytidine monophosphate; enzyme: CDP-diacylglycerol--glycerol-3-phosphate 3-phosphatidyltransferase, mitochondrial
3. Tetradecanoyl-CoA  + Glycerol 3-phosphate => Coenzyme A + LysoPA(14:0/0:0); enzyme: Glycerol-3-phosphate acyltransferase (GPAM), glycerol-3-phosphate acyltransferase
4. LysoPA(14:0/0:0) + Oleoyl-CoA => Coenzyme A + PA(14:0/18:1(9Z)); enzyme: 1-Acyl-sn-glycerol-3-phosphate acyltransferase epsilon

## References
PMID 16678169, PMID 21173190, PMID 22409430, PMID 16460752, PMID 24549054, PMID 7772607, PMID 14702039, PMID 17974005